Propanoate metabolism in Lactobacillus gasseri
Subsystem of Lactobacillus gasseri 224-1 (Tjmoutinho/Lactobacillus), a genome-scale metabolic model of Lactobacillus gasseri. It holds 6 reactions and 9 genes.
The model file names no subsystems; reactions are grouped by the subsystem or pathway that their identifiers have in BiGG, VMH, KEGG or MetaCyc, so a group may be only a fragment of its pathway.

1. (S)-2-Methyl-3-oxopropanoyl-CoA:pyruvate carboxyltransferase, EC 2.1.3.1
   Pyruvate + D-methylmalonyl-CoA <=> Oxaloacetate + Propionyl-CoA  (cytosol)
   Genes: 679196_._3_._peg_._1143

2. Malonyl-CoA:pyruvate carboxytransferase, EC 2.1.3.1
   Pyruvate + Malonyl-CoA <=> Acetyl-CoA + Oxaloacetate  (cytosol)
   Genes: 679196_._3_._peg_._1143

3. propanoyl-CoA:phosphate propanoyltransferase, EC 2.3.1.-, 2.3.1.222, 2.3.1.8
   Phosphate + Propionyl-CoA <=> CoA + Propionyl phosphate  (cytosol)
   Genes: 679196_._3_._peg_._806

4. ATP:propanoate phosphotransferase, EC 2.7.2.1, 2.7.2.15
   ATP + Propionate <=> ADP + Propionyl phosphate  (cytosol)
   Genes: 679196_._3_._peg_._1461 or 679196_._3_._peg_._842

5. 3-oxopropanoate:NADP+ oxidoreductase (CoA-malonylating), EC 1.2.1.-, 1.2.1.18, 1.2.1.75
   NADP + CoA + 3-Oxopropanoate <=> NADPH + H+ + Malonyl-CoA  (cytosol)
   Genes: 679196_._3_._peg_._1158

6. 2-Hydroxybutyrate:NAD+ oxidoreductase, EC 1.1.1.27
   NAD + 2-Hydroxybutyrate <=> NADH + H+ + 2-Oxobutyrate  (cytosol)
   Genes: 679196_._3_._peg_._1439 or 679196_._3_._peg_._1923 or 679196_._3_._peg_._507 or 679196_._3_._peg_._74

Genes: 679196_._3_._peg_._1143, 679196_._3_._peg_._1158, 679196_._3_._peg_._806, 679196_._3_._peg_._1461, 679196_._3_._peg_._842, 679196_._3_._peg_._1439, 679196_._3_._peg_._1923, 679196_._3_._peg_._507, 679196_._3_._peg_._74